Pathway: Metabolic pathways - Streptococcus pneumoniae INV104 (serotype 1) (part 2 of 4)
KEGG pathway sni01100
Organism: Streptococcus pneumoniae INV104 (serotype 1) (Prokaryotes > Bacteria > Bacilli > Streptococcus)
Genes are placed on KEGG's reference pathway by orthology. The organism may not use every step.

[Galactose degradation, Leloir pathway, galactose => alpha-D-glucose-1P (module M00632, complete in this genome)]
3. alpha-D-Galactose 1-phosphate + UDP-glucose <=> UDP-alpha-D-galactose + D-Glucose 1-phosphate. UDP-glucose + alpha-D-Galactose 1-phosphate <=> D-Glucose 1-phosphate + UDP-alpha-D-galactose (R00955, EC 2.7.7.12). Catalysed by UDPglucose--hexose-1-phosphate uridylyltransferase: galT (INV104_15910).
4. UDP-alpha-D-galactose <=> UDP-glucose. UDP-glucose <=> UDP-alpha-D-galactose (R00291, EC 5.1.3.2). Catalysed by UDP-glucose 4-epimerase: galE (INV104_13750), INV104_16050.

[Fatty acid biosynthesis, initiation (module M00082, complete in this genome)]
1. Acetyl-CoA <=> Malonyl-CoA. ATP + Acetyl-CoA + HCO3- <=> ADP + Orthophosphate + Malonyl-CoA (R00742, EC 6.4.1.2). Catalysed by acetyl-CoA carboxylase, biotin carboxylase subunit: accC (INV104_03670); acetyl-CoA carboxylase carboxyl transferase subunit alpha: accA (INV104_03690); acetyl-CoA carboxylase carboxyl transferase subunit beta: accD (INV104_03680); acetyl-CoA carboxylase biotin carboxyl carrier protein: fabE (INV104_03650).
2. Malonyl-CoA <=> Malonyl-[acyl-carrier protein]. Malonyl-CoA + Acyl-carrier protein <=> CoA + Malonyl-[acyl-carrier protein] (R01626, EC 2.3.1.39). Catalysed by [acyl-carrier-protein] S-malonyltransferase: fabD (INV104_03620).
3. From the substrate of step 1: Acetyl-CoA <=> Acetyl-[acyl-carrier protein]. Reaction R01624. No gene is listed for this step.
4. Acetyl-[acyl-carrier protein] + Malonyl-[acyl-carrier protein] <=> Acetoacetyl-[acp]. Reaction R04355 (fabF), as in step 1 of module M00083.
  Alternative to steps 3-4: Acetyl-CoA + Malonyl-[acyl-carrier protein] <=> Acetoacetyl-[acp]. Acetyl-CoA + Malonyl-[acyl-carrier protein] <=> Acetoacetyl-[acp] + CoA + CO2 (R10707, EC 2.3.1.180). Catalysed by 3-oxoacyl-[acyl-carrier-protein] synthase III: fabH (INV104_03590).

[Glycogen biosynthesis, glucose-1P => glycogen/starch (module M00854, complete in this genome)]
1. D-Glucose 1-phosphate <=> UDP-glucose. UTP + D-Glucose 1-phosphate <=> Diphosphate + UDP-glucose (R00289, EC 2.7.7.9). Catalysed by UTP--glucose-1-phosphate uridylyltransferase: hasC (INV104_18040).
2. UDP-glucose <=> Amylose. Reaction R00292. No gene is listed for this step.
3. From the substrate of step 1: D-Glucose 1-phosphate <=> ADP-glucose. ATP + D-Glucose 1-phosphate <=> Diphosphate + ADP-glucose (R00948, EC 2.7.7.27). Catalysed by glucose-1-phosphate adenylyltransferase: glgC (INV104_09710), INV104_09720.
4. ADP-glucose <=> Amylose. ADP-glucose + Amylose <=> ADP + Amylose (R02421, EC 2.4.1.21). Catalysed by starch synthase: glgA (INV104_09730).
5. Amylose <=> Starch (R02110, EC 2.4.1.18). Catalysed by 1,4-alpha-glucan branching enzyme: glgB (INV104_09700).

[Thiamine salvage pathway, HMP/HET => TMP (module M00899, complete in this genome)]
1. 5-(2-Hydroxyethyl)-4-methylthiazole <=> 4-Methyl-5-(2-phosphooxyethyl)thiazole. ATP + 5-(2-Hydroxyethyl)-4-methylthiazole <=> ADP + 4-Methyl-5-(2-phosphooxyethyl)thiazole (R04448, EC 2.7.1.50). Catalysed by hydroxyethylthiazole kinase: thiM (INV104_05960), INV104_06030.
2. New starting compound: 4-Amino-5-hydroxymethyl-2-methylpyrimidine <=> 4-Amino-2-methyl-5-(phosphooxymethyl)pyrimidine. ATP + 4-Amino-5-hydroxymethyl-2-methylpyrimidine <=> ADP + 4-Amino-2-methyl-5-(phosphooxymethyl)pyrimidine (R03471, EC 2.7.1.49). Catalysed by hydroxymethylpyrimidine/phosphomethylpyrimidine kinase: thiD (INV104_06050).
3. 4-Amino-2-methyl-5-(phosphooxymethyl)pyrimidine <=> 4-Amino-5-hydroxymethyl-2-methylpyrimidine diphosphate. ATP + 4-Amino-2-methyl-5-(phosphooxymethyl)pyrimidine <=> ADP + 4-Amino-5-hydroxymethyl-2-methylpyrimidine diphosphate (R04509, EC 2.7.4.7). Catalysed by hydroxymethylpyrimidine/phosphomethylpyrimidine kinase: thiD.
4. 4-Amino-5-hydroxymethyl-2-methylpyrimidine diphosphate + 4-Methyl-5-(2-phosphooxyethyl)thiazole <=> Thiamin monophosphate. 4-Amino-5-hydroxymethyl-2-methylpyrimidine diphosphate + 4-Methyl-5-(2-phosphooxyethyl)thiazole <=> Diphosphate + Thiamin monophosphate (R03223, EC 2.5.1.3). Catalysed by thiamine-phosphate pyrophosphorylase: thiE (INV104_05970), thiE (INV104_06040).

[C10-C20 isoprenoid biosynthesis, bacteria (module M00364, complete in this genome)]
1. Dimethylallyl diphosphate + Isopentenyl diphosphate <=> Geranyl diphosphate. Dimethylallyl diphosphate + Isopentenyl diphosphate <=> Diphosphate + Geranyl diphosphate (R01658, EC 2.5.1.1). Catalysed by geranylgeranyl diphosphate synthase, type II: fps (INV104_10370).
2. Geranyl diphosphate + Isopentenyl diphosphate <=> trans,trans-Farnesyl diphosphate. Geranyl diphosphate + Isopentenyl diphosphate <=> Diphosphate + trans,trans-Farnesyl diphosphate (R02003, EC 2.5.1.10). Catalysed by geranylgeranyl diphosphate synthase, type II: fps.
3. trans,trans-Farnesyl diphosphate + Isopentenyl diphosphate <=> Geranylgeranyl diphosphate. trans,trans-Farnesyl diphosphate + Isopentenyl diphosphate <=> Diphosphate + Geranylgeranyl diphosphate (R02061, EC 2.5.1.29). Catalysed by geranylgeranyl diphosphate synthase, type II: fps.

[Proline biosynthesis, glutamate => proline (module M00015, complete in this genome)]
1. L-Glutamate <=> L-Glutamyl 5-phosphate. ATP + L-Glutamate <=> ADP + L-Glutamyl 5-phosphate (R00239, EC 2.7.2.11). Catalysed by glutamate 5-kinase: proB (INV104_07950).
2. L-Glutamyl 5-phosphate <=> L-Glutamate 5-semialdehyde. L-Glutamate 5-semialdehyde + Orthophosphate + NADP+ <=> L-Glutamyl 5-phosphate + NADPH + H+ (R03313, EC 1.2.1.41). Catalysed by glutamate-5-semialdehyde dehydrogenase: proA (INV104_07960).
3. L-Glutamate 5-semialdehyde <=> (S)-1-Pyrroline-5-carboxylate. L-Glutamate 5-semialdehyde <=> (S)-1-Pyrroline-5-carboxylate + H2O (R03314). Non-enzymatic.
4. (S)-1-Pyrroline-5-carboxylate <=> L-Proline. L-Proline + NADP+ <=> (S)-1-Pyrroline-5-carboxylate + NADPH + H+ (R01251, EC 1.5.1.2). Catalysed by pyrroline-5-carboxylate reductase: proC (INV104_07970).

[Cysteine biosynthesis, serine => cysteine (module M00021, complete in this genome)]
1. L-Serine <=> O-Acetyl-L-serine. L-Serine + Acetyl-CoA <=> O-Acetyl-L-serine + CoA (R00586, EC 2.3.1.30). Catalysed by serine O-acetyltransferase: cysE (INV104_04910).
2. O-Acetyl-L-serine + Hydrogen sulfide <=> L-Cysteine. O-Acetyl-L-serine + Hydrogen sulfide <=> L-Cysteine + Acetate (R00897, EC 2.5.1.47). Catalysed by cysteine synthase: cysM (INV104_19110).

[Phosphate acetyltransferase-acetate kinase pathway, acetyl-CoA => acetate (module M00579, complete in this genome)]
1. Acetyl-CoA <=> Acetyl phosphate. Acetyl-CoA + Orthophosphate <=> CoA + Acetyl phosphate (R00230, EC 2.3.1.8). Catalysed by phosphate acetyltransferase: pta (INV104_09520).
2. Acetyl phosphate <=> Acetate. ATP + Acetate <=> ADP + Acetyl phosphate (R00315, EC 2.7.2.1). Catalysed by acetate kinase: ackA (INV104_17610).

[Glycogen degradation, glycogen => glucose-6P (module M00855, complete in this genome)]
1. Starch <=> D-Glucose 1-phosphate. Starch + Orthophosphate <=> Amylose + D-Glucose 1-phosphate (R02111, EC 2.4.1.1). Catalysed by glycogen phosphorylase: glgP (INV104_18160); 4-alpha-glucanotransferase: malQ (INV104_18170); pullulanase: INV104_09680.
2. D-Glucose 1-phosphate <=> D-Glucose 6-phosphate (R08639, EC 5.4.2.2). Catalysed by phosphoglucomutase: pgmA (INV104_12720).

[UDP-D-FucNAc4N biosynthesis, UDP-GlcNAc => UDP-D-FucNAc4N (module M01037, complete in this genome)]
1. UDP-N-acetyl-alpha-D-glucosamine <=> UDP-2-acetamido-4-dehydro-2,6-dideoxyglucose. UDP-N-acetyl-alpha-D-glucosamine <=> UDP-2-acetamido-4-dehydro-2,6-dideoxyglucose + H2O (R10266, EC 4.2.1.135). Catalysed by UDP-N-acetylglucosamine 4,6-dehydratase: INV104_00820.
2. UDP-2-acetamido-4-dehydro-2,6-dideoxyglucose <=> UDP-2-acetamido-4-amino-2,4,6-trideoxy-D-galactose. UDP-2-acetamido-4-dehydro-2,6-dideoxyglucose + L-Glutamate <=> UDP-2-acetamido-4-amino-2,4,6-trideoxy-D-galactose + 2-Oxoglutarate (R13442, EC 2.6.1.-). Catalysed by UDP-4-amino-4,6-dideoxy-N-acetyl-beta-L-altrosamine / UDP-2-acetamido-4-dehydro-2,6-dideoxyglucose transaminase: INV104_15770.

[UDP-GlcA/GalA biosynthesis, UDP-Glc => UDP-GlcA => UDP-GalA (module M00999, complete in this genome)]
1. UDP-glucose <=> UDP-glucuronate. UDP-glucose + H2O + 2 NAD+ <=> UDP-glucuronate + 2 NADH + 2 H+ (R00286, EC 1.1.1.22). Catalysed by UDPglucose 6-dehydrogenase: ugd (INV104_01140), ugd (INV104_03080).
2. UDP-glucuronate <=> UDP-D-galacturonate (R01385, EC 5.1.3.6). Catalysed by UDP-glucuronate 4-epimerase: gla (INV104_03070).

[Tetrahydrofolate biosynthesis, GTP => THF (module M00126, partly present)]
1. GTP <=> Formamidopyrimidine nucleoside triphosphate. GTP + H2O <=> Formamidopyrimidine nucleoside triphosphate (R00428, EC 3.5.4.16). Catalysed by GTP cyclohydrolase IA: folE (INV104_02490).
2. Formamidopyrimidine nucleoside triphosphate <=> 2,5-Diaminopyrimidine nucleoside triphosphate. Formamidopyrimidine nucleoside triphosphate + H2O <=> 2,5-Diaminopyrimidine nucleoside triphosphate + Formate (R05046, EC 3.5.4.16). Catalysed by GTP cyclohydrolase IA: folE.
3. 2,5-Diaminopyrimidine nucleoside triphosphate <=> 2,5-Diamino-6-(5'-triphosphoryl-3',4'-trihydroxy-2'-oxopentyl)-amino-4-oxopyrimidine (R05048, EC 3.5.4.16). Catalysed by GTP cyclohydrolase IA: folE.
4. 2,5-Diamino-6-(5'-triphosphoryl-3',4'-trihydroxy-2'-oxopentyl)-amino-4-oxopyrimidine <=> 7,8-Dihydroneopterin 3'-triphosphate. 7,8-Dihydroneopterin 3'-triphosphate + H2O <=> 2,5-Diamino-6-(5'-triphosphoryl-3',4'-trihydroxy-2'-oxopentyl)-amino-4-oxopyrimidine (R04639, EC 3.5.4.16). Catalysed by GTP cyclohydrolase IA: folE.
5. 7,8-Dihydroneopterin 3'-triphosphate <=> Dihydroneopterin phosphate. Reaction R04638. No gene is listed for this step.
6. Dihydroneopterin phosphate <=> 7,8-Dihydroneopterin. Reaction R04621. No gene is listed for this step.
7. 7,8-Dihydroneopterin <=> 6-(Hydroxymethyl)-7,8-dihydropterin. 7,8-Dihydroneopterin <=> Glycolaldehyde + 6-(Hydroxymethyl)-7,8-dihydropterin (R03504, EC 4.1.2.25). Catalysed by dihydroneopterin aldolase / 2-amino-4-hydroxy-6-hydroxymethyldihydropteridine diphosphokinase: INV104_02500.
8. 6-(Hydroxymethyl)-7,8-dihydropterin <=> 6-Hydroxymethyl-7,8-dihydropterin diphosphate. ATP + 6-(Hydroxymethyl)-7,8-dihydropterin <=> AMP + 6-Hydroxymethyl-7,8-dihydropterin diphosphate (R03503, EC 2.7.6.3). Catalysed by dihydroneopterin aldolase / 2-amino-4-hydroxy-6-hydroxymethyldihydropteridine diphosphokinase: INV104_02500.
9. From the product of step 7: 6-(Hydroxymethyl)-7,8-dihydropterin <=> Dihydropteroate. 6-(Hydroxymethyl)-7,8-dihydropterin + 4-Aminobenzoate <=> Dihydropteroate + H2O (R03066, EC 2.5.1.15). Catalysed by dihydropteroate synthase: folP (INV104_02470).
10. From the product of step 8: 6-Hydroxymethyl-7,8-dihydropterin diphosphate <=> Dihydropteroate. 6-Hydroxymethyl-7,8-dihydropterin diphosphate + 4-Aminobenzoate <=> Diphosphate + Dihydropteroate (R03067, EC 2.5.1.15). Catalysed by dihydropteroate synthase: folP.
11. Dihydropteroate <=> Dihydrofolate. ATP + Dihydropteroate + L-Glutamate <=> ADP + Orthophosphate + Dihydrofolate (R02237, EC 6.3.2.12, 6.3.2.17). Catalysed by dihydrofolate synthase / folylpolyglutamate synthase: INV104_01610, folC (INV104_02480).
12. Dihydrofolate <=> Tetrahydrofolate. Tetrahydrofolate + NAD+ <=> Dihydrofolate + NADH + H+ (R00936, EC 1.5.1.3). Catalysed by dihydrofolate reductase: dyr (INV104_13430). Alternatively: Tetrahydrofolate + NADP+ <=> Dihydrofolate + NADPH + H+ (R00939, EC 1.5.1.3). Catalysed by dihydrofolate reductase: dyr.

[Pentose phosphate pathway (Pentose phosphate cycle) (module M00004, partly present)]
1. beta-D-Glucose 6-phosphate <=> D-Glucono-1,5-lactone 6-phosphate. Reaction R02736 (zwf), as in step 1 of module M00006. Alternatively: Reaction R10907 (zwf), as in step 1 of module M00006.
2. D-Glucono-1,5-lactone 6-phosphate <=> 6-Phospho-D-gluconate. Reaction R02035 (INV104_12790), as in step 2 of module M00006.
3. 6-Phospho-D-gluconate <=> D-Ribulose 5-phosphate. Reaction R01528 (gnd), as in step 3 of module M00006. Alternatively: Reaction R10221 (gnd), as in step 3 of module M00006.
4. D-Ribulose 5-phosphate <=> D-Xylulose 5-phosphate. Reaction R01529. No gene is listed for this step.
5. From the product of step 3: D-Ribulose 5-phosphate <=> D-Ribose 5-phosphate. D-Ribose 5-phosphate <=> D-Ribulose 5-phosphate (R01056, EC 5.3.1.6). Catalysed by ribose 5-phosphate isomerase A: rpiA (INV104_06860).
6. D-Ribose 5-phosphate + D-Xylulose 5-phosphate <=> Sedoheptulose 7-phosphate + D-Glyceraldehyde 3-phosphate. Sedoheptulose 7-phosphate + D-Glyceraldehyde 3-phosphate <=> D-Ribose 5-phosphate + D-Xylulose 5-phosphate (R01641, EC 2.2.1.1). Catalysed by transketolase: tkt (INV104_17480), INV104_18360, INV104_18370.
7. Sedoheptulose 7-phosphate + D-Glyceraldehyde 3-phosphate <=> D-Erythrose 4-phosphate + D-Fructose 6-phosphate. Reaction R08575. No gene is listed for this step.
8. D-Erythrose 4-phosphate + D-Xylulose 5-phosphate <=> D-Fructose 6-phosphate + D-Glyceraldehyde 3-phosphate. D-Fructose 6-phosphate + D-Glyceraldehyde 3-phosphate <=> D-Erythrose 4-phosphate + D-Xylulose 5-phosphate (R01067, EC 2.2.1.1). Catalysed by transketolase: tkt, INV104_18360, INV104_18370.
9. D-Fructose 6-phosphate <=> alpha-D-Glucose 6-phosphate. Reaction R13199 (pgi), as in step 2 of module M00001.
10. alpha-D-Glucose 6-phosphate <=> beta-D-Glucose 6-phosphate (R02739, EC 5.3.1.9). Catalysed by glucose-6-phosphate isomerase: pgi.

[Lysine biosynthesis, acetyl-DAP pathway, aspartate => lysine (module M00525, partly present)]
1. L-Aspartate <=> 4-Phospho-L-aspartate. Reaction R00480 (INV104_03560), as in step 1 of module M00017.
2. 4-Phospho-L-aspartate <=> L-Aspartate 4-semialdehyde. Reaction R02291 (asd), as in step 2 of module M00017.
3. L-Aspartate 4-semialdehyde <=> (2S,4S)-4-Hydroxy-2,3,4,5-tetrahydrodipicolinate. L-Aspartate 4-semialdehyde + Pyruvate <=> (2S,4S)-4-Hydroxy-2,3,4,5-tetrahydrodipicolinate + H2O (R10147, EC 4.3.3.7). Catalysed by 4-hydroxy-tetrahydrodipicolinate synthase: dapA (INV104_08790).
4. (2S,4S)-4-Hydroxy-2,3,4,5-tetrahydrodipicolinate <=> 2,3,4,5-Tetrahydrodipicolinate. 2,3,4,5-Tetrahydrodipicolinate + NAD+ + H2O <=> (2S,4S)-4-Hydroxy-2,3,4,5-tetrahydrodipicolinate + NADH + H+ (R04198, EC 1.17.1.8). Catalysed by 4-hydroxy-tetrahydrodipicolinate reductase: dapB (INV104_13290). Alternatively: 2,3,4,5-Tetrahydrodipicolinate + NADP+ + H2O <=> (2S,4S)-4-Hydroxy-2,3,4,5-tetrahydrodipicolinate + NADPH + H+ (R04199, EC 1.17.1.8). Catalysed by 4-hydroxy-tetrahydrodipicolinate reductase: dapB.
5. 2,3,4,5-Tetrahydrodipicolinate <=> N-Acetyl-L-2-amino-6-oxopimelate. Reaction R04364. No gene is listed for this step.
6. N-Acetyl-L-2-amino-6-oxopimelate <=> N6-Acetyl-LL-2,6-diaminoheptanedioate. N6-Acetyl-LL-2,6-diaminoheptanedioate + 2-Oxoglutarate <=> N-Acetyl-L-2-amino-6-oxopimelate + L-Glutamate (R04467, EC 2.6.1.-). Catalysed by aminotransferase: INV104_00290.
7. N6-Acetyl-LL-2,6-diaminoheptanedioate <=> LL-2,6-Diaminoheptanedioate. N6-Acetyl-LL-2,6-diaminoheptanedioate + H2O <=> Acetate + LL-2,6-Diaminoheptanedioate (R02733, EC 3.5.1.47). Catalysed by N-acetyldiaminopimelate deacetylase: INV104_18070.
8. LL-2,6-Diaminoheptanedioate <=> meso-2,6-Diaminoheptanedioate. Reaction R02735. No gene is listed for this step.
9. meso-2,6-Diaminoheptanedioate <=> L-Lysine. meso-2,6-Diaminoheptanedioate <=> L-Lysine + CO2 (R00451, EC 4.1.1.20). Catalysed by diaminopimelate decarboxylase: INV104_17000.

[Lysine biosynthesis, succinyl-DAP pathway, aspartate => lysine (module M00016, partly present)]
1. L-Aspartate <=> 4-Phospho-L-aspartate. Reaction R00480 (INV104_03560), as in step 1 of module M00017.
2. 4-Phospho-L-aspartate <=> L-Aspartate 4-semialdehyde. Reaction R02291 (asd), as in step 2 of module M00017.
3. L-Aspartate 4-semialdehyde <=> (2S,4S)-4-Hydroxy-2,3,4,5-tetrahydrodipicolinate. Reaction R10147 (dapA), as in step 3 of module M00525.
4. (2S,4S)-4-Hydroxy-2,3,4,5-tetrahydrodipicolinate <=> 2,3,4,5-Tetrahydrodipicolinate. Reaction R04198 (dapB), as in step 4 of module M00525. Alternatively: Reaction R04199 (dapB), as in step 4 of module M00525.
5. 2,3,4,5-Tetrahydrodipicolinate <=> N-Succinyl-2-L-amino-6-oxoheptanedioate. Succinyl-CoA + 2,3,4,5-Tetrahydrodipicolinate + H2O <=> CoA + N-Succinyl-2-L-amino-6-oxoheptanedioate (R04365, EC 2.3.1.117). Catalysed by 2,3,4,5-tetrahydropyridine-2,6-dicarboxylate N-succinyltransferase: INV104_18080.
6. N-Succinyl-2-L-amino-6-oxoheptanedioate <=> N-Succinyl-LL-2,6-diaminoheptanedioate. Reaction R04475. No gene is listed for this step.
7. N-Succinyl-LL-2,6-diaminoheptanedioate <=> LL-2,6-Diaminoheptanedioate. N-Succinyl-LL-2,6-diaminoheptanedioate + H2O <=> Succinate + LL-2,6-Diaminoheptanedioate (R02734, EC 3.5.1.18). Catalysed by succinyl-diaminopimelate desuccinylase: INV104_01240.
8. LL-2,6-Diaminoheptanedioate <=> meso-2,6-Diaminoheptanedioate. Reaction R02735. No gene is listed for this step.
9. meso-2,6-Diaminoheptanedioate <=> L-Lysine. Reaction R00451 (INV104_17000), as in step 9 of module M00525.

[De novo pyrimidine biosynthesis, glutamine (+ PRPP) => UMP (module M00051, partly present)]
1. L-Glutamine <=> Carbamoyl phosphate. 2 ATP + L-Glutamine + HCO3- + H2O <=> 2 ADP + Orthophosphate + L-Glutamate + Carbamoyl phosphate (R00575, EC 6.3.5.5). Catalysed by carbamoyl-phosphate synthase large subunit: carB (INV104_10970); carbamoyl-phosphate synthase small subunit: carA (INV104_10980).
2. Carbamoyl phosphate <=> N-Carbamoyl-L-aspartate. Carbamoyl phosphate + L-Aspartate <=> Orthophosphate + N-Carbamoyl-L-aspartate (R01397, EC 2.1.3.2). Catalysed by aspartate carbamoyltransferase catalytic subunit: pyrB (INV104_10990).
3. N-Carbamoyl-L-aspartate <=> (S)-Dihydroorotate. (S)-Dihydroorotate + H2O <=> N-Carbamoyl-L-aspartate (R01993, EC 3.5.2.3). Catalysed by dihydroorotase: pyrC (INV104_10070).
4. (S)-Dihydroorotate <=> Orotate. (S)-Dihydroorotate + Fumarate <=> Orotate + Succinate (R01867, EC 1.3.98.1). Catalysed by dihydroorotate dehydrogenase (fumarate): pyrD (INV104_06350). Alternatively: (S)-Dihydroorotate + NAD+ <=> Orotate + H+ + NADH (R01869, EC 1.3.1.14). Catalysed by dihydroorotate dehydrogenase electron transfer subunit: pyrK (INV104_08240); dihydroorotate dehydrogenase (NAD+) catalytic subunit: pyrD (INV104_08250).
5. Orotate + 5-Phospho-alpha-D-ribose 1-diphosphate <=> Orotidine 5'-phosphate. Orotidine 5'-phosphate + Diphosphate <=> Orotate + 5-Phospho-alpha-D-ribose 1-diphosphate (R01870, EC 2.4.2.10). Catalysed by orotate phosphoribosyltransferase: pyrE (INV104_05820).
6. Orotidine 5'-phosphate <=> UMP. Orotidine 5'-phosphate <=> UMP + CO2 (R00965, EC 4.1.1.23). Catalysed by orotidine-5'-phosphate decarboxylase: pyrF (INV104_05810).

[Shikimate pathway, phosphoenolpyruvate + erythrose-4P => chorismate (module M00022, partly present)]
1. Phosphoenolpyruvate + D-Erythrose 4-phosphate <=> 2-Dehydro-3-deoxy-D-arabino-heptonate 7-phosphate. Phosphoenolpyruvate + D-Erythrose 4-phosphate + H2O <=> 2-Dehydro-3-deoxy-D-arabino-heptonate 7-phosphate + Orthophosphate (R01826, EC 2.5.1.54). Catalysed by 3-deoxy-7-phosphoheptulonate synthase: aroF (INV104_14480), aroF1 (INV104_14490).
2. 2-Dehydro-3-deoxy-D-arabino-heptonate 7-phosphate <=> 3-Dehydroquinate. 2-Dehydro-3-deoxy-D-arabino-heptonate 7-phosphate <=> 3-Dehydroquinate + Orthophosphate (R03083, EC 4.2.3.4). Catalysed by 3-dehydroquinate synthase: aroB (INV104_11710).
3. 3-Dehydroquinate <=> 3-Dehydroshikimate. 3-Dehydroquinate <=> 3-Dehydroshikimate + H2O (R03084, EC 4.2.1.10). Catalysed by 3-dehydroquinate dehydratase I: aroD (INV104_11730).
4. 3-Dehydroshikimate <=> Shikimate. Reaction R02413. No gene is listed for this step.
5. Shikimate <=> Shikimate 3-phosphate. ATP + Shikimate <=> ADP + Shikimate 3-phosphate (R02412, EC 2.7.1.71). Catalysed by shikimate kinase: aroK (INV104_11660).
6. Shikimate 3-phosphate <=> 5-O-(1-Carboxyvinyl)-3-phosphoshikimate. Phosphoenolpyruvate + Shikimate 3-phosphate <=> Orthophosphate + 5-O-(1-Carboxyvinyl)-3-phosphoshikimate (R03460, EC 2.5.1.19). Catalysed by 3-phosphoshikimate 1-carboxyvinyltransferase: aroA (INV104_11670).
7. 5-O-(1-Carboxyvinyl)-3-phosphoshikimate <=> Chorismate. 5-O-(1-Carboxyvinyl)-3-phosphoshikimate <=> Chorismate + Orthophosphate (R01714, EC 4.2.3.5). Catalysed by chorismate synthase: aroF (INV104_11700).

[Pimeloyl-ACP biosynthesis, BioC-BioH pathway, malonyl-ACP => pimeloyl-ACP (module M00572, partly present)]
1. Malonyl-[acyl-carrier protein] <=> Malonyl-[acp] methyl ester. Reaction R09543. No gene is listed for this step.
2. Malonyl-[acp] methyl ester <=> 3-Ketoglutaryl-[acp] methyl ester. Malonyl-[acp] methyl ester + Malonyl-[acyl-carrier protein] <=> 3-Ketoglutaryl-[acp] methyl ester + CO2 + Acyl-carrier protein (R10115, EC 2.3.1.179). Catalysed by 3-oxoacyl-[acyl-carrier-protein] synthase II: fabF.
3. 3-Ketoglutaryl-[acp] methyl ester <=> 3-Hydroxyglutaryl-[acp] methyl ester. 3-Ketoglutaryl-[acp] methyl ester + NADPH + H+ <=> 3-Hydroxyglutaryl-[acp] methyl ester + NADP+ (R10116, EC 1.1.1.100). Catalysed by 3-oxoacyl-[acyl-carrier protein] reductase: fabG, INV104_06620.
4. 3-Hydroxyglutaryl-[acp] methyl ester <=> Enoylglutaryl-[acp] methyl ester. 3-Hydroxyglutaryl-[acp] methyl ester <=> Enoylglutaryl-[acp] methyl ester + H2O (R10117, EC 4.2.1.59). Catalysed by 3-hydroxyacyl-[acyl-carrier-protein] dehydratase: fabZ.
5. Enoylglutaryl-[acp] methyl ester <=> Glutaryl-[acp] methyl ester. Reaction R10118. No gene is listed for this step.
6. Glutaryl-[acp] methyl ester <=> 3-Ketopimeloyl-[acp] methyl ester. Glutaryl-[acp] methyl ester + Malonyl-[acyl-carrier protein] <=> 3-Ketopimeloyl-[acp] methyl ester + CO2 + Acyl-carrier protein (R10119, EC 2.3.1.179). Catalysed by 3-oxoacyl-[acyl-carrier-protein] synthase II: fabF.
7. 3-Ketopimeloyl-[acp] methyl ester <=> 3-Hydroxypimeloyl-[acp] methyl ester. 3-Ketopimeloyl-[acp] methyl ester + NADPH + H+ <=> 3-Hydroxypimeloyl-[acp] methyl ester + NADP+ (R10120, EC 1.1.1.100). Catalysed by 3-oxoacyl-[acyl-carrier protein] reductase: fabG, INV104_06620.
8. 3-Hydroxypimeloyl-[acp] methyl ester <=> Enoylpimeloyl-[acp] methyl ester. 3-Hydroxypimeloyl-[acp] methyl ester <=> Enoylpimeloyl-[acp] methyl ester + H2O (R10121, EC 4.2.1.59). Catalysed by 3-hydroxyacyl-[acyl-carrier-protein] dehydratase: fabZ.
9. Enoylpimeloyl-[acp] methyl ester <=> Pimeloyl-[acyl-carrier protein] methyl ester. Reaction R10122. No gene is listed for this step.
10. Pimeloyl-[acyl-carrier protein] methyl ester <=> Pimeloyl-[acyl-carrier protein]. Reaction R09725. No gene is listed for this step.

[C5 isoprenoid biosynthesis, mevalonate pathway (module M00095, partly present)]
1. Acetyl-CoA <=> Acetoacetyl-CoA. Reaction R00238. No gene is listed for this step.
2. Acetoacetyl-CoA + Acetyl-CoA <=> (S)-3-Hydroxy-3-methylglutaryl-CoA. (S)-3-Hydroxy-3-methylglutaryl-CoA + CoA <=> Acetyl-CoA + H2O + Acetoacetyl-CoA (R01978, EC 2.3.3.10). Catalysed by hydroxymethylglutaryl-CoA synthase: mvaS (INV104_14720).
3. (S)-3-Hydroxy-3-methylglutaryl-CoA <=> (R)-Mevalonate. Reaction R02082. No gene is listed for this step.
4. (R)-Mevalonate <=> (R)-5-Phosphomevalonate. ATP + (R)-Mevalonate <=> ADP + (R)-5-Phosphomevalonate (R02245, EC 2.7.1.36). Catalysed by mevalonate kinase: mvaK1 (INV104_03280).
5. (R)-5-Phosphomevalonate <=> (R)-5-Diphosphomevalonate. ATP + (R)-5-Phosphomevalonate <=> ADP + (R)-5-Diphosphomevalonate (R03245, EC 2.7.4.2). Catalysed by phosphomevalonate kinase: mvaK2 (INV104_03300).
6. (R)-5-Diphosphomevalonate <=> Isopentenyl diphosphate. ATP + (R)-5-Diphosphomevalonate <=> ADP + Orthophosphate + Isopentenyl diphosphate + CO2 (R01121, EC 4.1.1.33). Catalysed by diphosphomevalonate decarboxylase: mvaD (INV104_03290).
7. Isopentenyl diphosphate <=> Dimethylallyl diphosphate (R01123, EC 5.3.3.2). Catalysed by isopentenyl-diphosphate Delta-isomerase: fni (INV104_03310).

[Semi-phosphorylative Entner-Doudoroff pathway, gluconate => glycerate-3P (module M00308, partly present)]
1. D-Gluconic acid <=> 2-Dehydro-3-deoxy-D-gluconate. Reaction R01538. No gene is listed for this step.
2. 2-Dehydro-3-deoxy-D-gluconate <=> 2-Dehydro-3-deoxy-6-phospho-D-gluconate. ATP + 2-Dehydro-3-deoxy-D-gluconate <=> ADP + 2-Dehydro-3-deoxy-6-phospho-D-gluconate (R01541, EC 2.7.1.45). Catalysed by 2-dehydro-3-deoxygluconokinase: INV104_02640.
3. 2-Dehydro-3-deoxy-6-phospho-D-gluconate <=> D-Glyceraldehyde 3-phosphate + Pyruvate (R05605, EC 4.1.2.14). Catalysed by 2-dehydro-3-deoxyphosphogluconate aldolase / (4S)-4-hydroxy-2-oxoglutarate aldolase: kgdA (INV104_02630).
4. D-Glyceraldehyde 3-phosphate <=> 3-Phospho-D-glyceroyl phosphate. Reaction R01061 (plr), as in step 6 of module M00001.
5. 3-Phospho-D-glyceroyl phosphate <=> 3-Phospho-D-glycerate. Reaction R01512 (pgk), as in step 7 of module M00001.

[NAD biosynthesis, aspartate => quinolinate => NAD (module M00115, partly present)]
1. L-Aspartate <=> Iminoaspartate. Reaction R00481 or R07410 or R07407. No gene is listed for this step.
2. Iminoaspartate <=> Quinolinate. Reaction R04292. No gene is listed for this step.
3. Quinolinate <=> Nicotinate D-ribonucleotide. Nicotinate D-ribonucleotide + Diphosphate + CO2 <=> Quinolinate + 5-Phospho-alpha-D-ribose 1-diphosphate (R03348, EC 2.4.2.19). Catalysed by nicotinate-nucleotide pyrophosphorylase (carboxylating): nadC (INV104_17350).
4. Nicotinate D-ribonucleotide <=> Deamino-NAD+. ATP + Nicotinate D-ribonucleotide <=> Diphosphate + Deamino-NAD+ (R03005, EC 2.7.7.18). Catalysed by nicotinate-nucleotide adenylyltransferase: INV104_14900.
5. Deamino-NAD+ <=> NAD+. ATP + Deamino-NAD+ + Ammonia <=> AMP + Diphosphate + NAD+ (R00189, EC 6.3.1.5). Catalysed by NAD+ synthase: nadE (INV104_12120).

[Cysteine biosynthesis, methionine => cysteine (module M00609, partly present)]
1. L-Methionine <=> S-Adenosyl-L-methionine. Orthophosphate + Diphosphate + S-Adenosyl-L-methionine <=> ATP + L-Methionine + H2O (R00177, EC 2.5.1.6). Catalysed by S-adenosylmethionine synthetase: metK (INV104_06340).
2. S-Adenosyl-L-methionine <=> S-Adenosyl-L-homocysteine. Reaction R10404. No gene is listed for this step.
3. S-Adenosyl-L-homocysteine <=> S-Ribosyl-L-homocysteine. S-Adenosyl-L-homocysteine + H2O <=> S-Ribosyl-L-homocysteine + Adenine (R00194, EC 3.2.2.9). Catalysed by adenosylhomocysteine nucleosidase: mtnN (INV104_08520).
4. S-Ribosyl-L-homocysteine <=> L-Homocysteine. S-Ribosyl-L-homocysteine <=> (S)-4,5-Dihydroxypentane-2,3-dione + L-Homocysteine (R01291, EC 4.4.1.21). Catalysed by S-ribosylhomocysteine lyase: luxS (INV104_02920).
5. L-Homocysteine <=> L-Cystathionine. Reaction R10305. No gene is listed for this step.
6. L-Cystathionine <=> L-Cysteine. Reaction R01001. No gene is listed for this step.

[dTDP-L-Rha biosynthesis, Glc-1P => dTDP-L-Rha (module M00793, partly present)]
1. D-Glucose 1-phosphate <=> dTDP-glucose. dTTP + D-Glucose 1-phosphate <=> Diphosphate + dTDP-glucose (R02328, EC 2.7.7.24). Catalysed by glucose-1-phosphate thymidylyltransferase: rmlA (INV104_03100).
2. dTDP-glucose <=> dTDP-4-oxo-6-deoxy-D-glucose. dTDP-glucose <=> dTDP-4-oxo-6-deoxy-D-glucose + H2O (R06513, EC 4.2.1.46). Catalysed by dTDP-glucose 4,6-dehydratase: rmlB (INV104_03120).
3. dTDP-4-oxo-6-deoxy-D-glucose <=> dTDP-4-dehydro-beta-L-rhamnose (R06514, EC 5.1.3.13). Catalysed by dTDP-4-dehydrorhamnose 3,5-epimerase: rmlC (INV104_03110).
4. dTDP-4-dehydro-beta-L-rhamnose <=> dTDP-L-rhamnose. Reaction R02777. No gene is listed for this step.

[Ornithine-ammonia cycle (module M00978, partly present)]
1. Ammonia <=> L-Glutamine. ATP + L-Glutamate + Ammonia <=> ADP + Orthophosphate + L-Glutamine (R00253, EC 6.3.1.2). Catalysed by glutamine synthetase: glnA (INV104_04280).
2. L-Glutamine <=> Carbamoyl phosphate. Reaction R00575 (carB, carA), as in step 1 of module M00051.
3. Carbamoyl phosphate <=> L-Citrulline. Carbamoyl phosphate + L-Ornithine <=> Orthophosphate + L-Citrulline (R01398, EC 2.1.3.3). Catalysed by ornithine carbamoyltransferase: arcB (INV104_18550).
4. L-Citrulline <=> N-(L-Arginino)succinate. Reaction R01954. No gene is listed for this step.
5. N-(L-Arginino)succinate <=> L-Arginine. Reaction R01086. No gene is listed for this step.
6. L-Arginine <=> CO2 + Ammonia. Reaction R13308. No gene is listed for this step.

[Phenylalanine biosynthesis, chorismate => phenylpyruvate => phenylalanine (module M00024, partly present)]
1. Chorismate <=> Prephenate (R01715, EC 5.4.99.5). Catalysed by chorismate mutase: INV104_11180.
2. Prephenate <=> Phenylpyruvate. Prephenate <=> Phenylpyruvate + H2O + CO2 (R01373, EC 4.2.1.51). Catalysed by prephenate dehydratase: pheA (INV104_11650).
3. Phenylpyruvate <=> L-Phenylalanine. Reaction R00694. No gene is listed for this step.

[Polyamine biosynthesis, arginine => agmatine => putrescine => spermidine (module M00133, partly present)]
1. L-Arginine <=> Agmatine. L-Arginine <=> Agmatine + CO2 (R00566, EC 4.1.1.19). Catalysed by arginine decarboxylase: speA (INV104_07820).
2. Agmatine <=> Putrescine. Reaction R01157. No gene is listed for this step.
3. New starting compound: S-Adenosyl-L-methionine <=> S-Adenosylmethioninamine. Reaction R00178. No gene is listed for this step.
4. S-Adenosylmethioninamine + Putrescine <=> Spermidine. S-Adenosylmethioninamine + Putrescine <=> 5'-Methylthioadenosine + Spermidine (R01920, EC 2.5.1.16). Catalysed by spermidine synthase: speE (INV104_07840).

[Further reactions]
  3-Oxopropanoate <=> 3-Hydroxypropanoate. 3-Hydroxypropanoate + NADP+ <=> 3-Oxopropanoate + NADPH + H+ (R09289, EC 1.1.1.-). Catalysed by 3-hydroxy acid dehydrogenase / malonic semialdehyde reductase: INV104_16460.
  Catechol <=> 2-Hydroxymuconate semialdehyde. Catechol + Oxygen <=> 2-Hydroxymuconate semialdehyde (R00816, EC 1.13.11.2). Catalysed by catechol 2,3-dioxygenase: INV104_00570.
  2-Hydroxymuconate <=> gamma-Oxalocrotonate (R03966, EC 5.3.2.6). Catalysed by 4-oxalocrotonate tautomerase: INV104_08810.
  Acetaldehyde <=> Acetyl-CoA. Acetaldehyde + CoA + NAD+ <=> Acetyl-CoA + NADH + H+ (R00228, EC 1.2.1.10). Catalysed by acetaldehyde dehydrogenase / alcohol dehydrogenase: adhE (INV104_17440).
  4-Methylcatechol <=> 2-Hydroxy-5-methyl-cis,cis-muconic semialdehyde. 4-Methylcatechol + Oxygen <=> 2-Hydroxy-5-methyl-cis,cis-muconic semialdehyde (R05295, EC 1.13.11.2). Catalysed by catechol 2,3-dioxygenase: INV104_00570.
  2-Hydroxy-5-methyl-cis,cis-muconate <=> 2-Oxo-5-methyl-cis-muconate (R05389, EC 5.3.2.6). Catalysed by 4-oxalocrotonate tautomerase: INV104_08810.
  Phosphoenolpyruvate <=> Oxaloacetate. Orthophosphate + Oxaloacetate <=> H2O + Phosphoenolpyruvate + CO2 (R00345, EC 4.1.1.31). Catalysed by phosphoenolpyruvate carboxylase: ppc (INV104_09220).
  2-Oxoglutarate <=> L-Glutamate. L-Glutamate + NADP+ + H2O <=> 2-Oxoglutarate + Ammonia + NADPH + H+ (R00248, EC 1.4.1.4). Catalysed by glutamate dehydrogenase (NADP+): gdh (INV104_11240).
  D-Erythrose 4-phosphate + Glycerone phosphate <=> Sedoheptulose 1,7-bisphosphate. Sedoheptulose 1,7-bisphosphate <=> Glycerone phosphate + D-Erythrose 4-phosphate (R01829, EC 4.1.2.13). Catalysed by fructose-bisphosphate aldolase, class II: fba.
  5'-Methylthioadenosine <=> 5-Methylthio-D-ribose. 5'-Methylthioadenosine + H2O <=> Adenine + 5-Methylthio-D-ribose (R01401, EC 3.2.2.9). Catalysed by adenosylhomocysteine nucleosidase: mtnN.
  CTP + D-Ribitol 5-phosphate <=> CDP-ribitol. CTP + D-Ribitol 5-phosphate <=> Diphosphate + CDP-ribitol (R02921, EC 2.7.7.40). Catalysed by D-ribitol-5-phosphate cytidylyltransferase: INV104_10930.
  L-Glutamate <=> L-Glutamyl-tRNA(Glu). tRNA(Glu) + L-Glutamate + ATP <=> L-Glutamyl-tRNA(Glu) + Diphosphate + AMP (R05578, EC 6.1.1.24). Catalysed by nondiscriminating glutamyl-tRNA synthetase: gltX (INV104_17840).
  Protoporphyrin <=> Heme. Protoporphyrin + Fe2+ <=> Heme + 2 H+ (R00310, EC 4.98.1.1). Catalysed by protoporphyrin/coproporphyrin ferrochelatase: hemH (INV104_08740).
  2-Phosphoglycolate <=> Glycolate. 2-Phosphoglycolate + H2O <=> Glycolate + Orthophosphate (R01334, EC 3.1.3.18). Catalysed by phosphoglycolate phosphatase: INV104_00830.
  Glycine <=> Ammonia. Glycine + Tetrahydrofolate + NAD+ <=> 5,10-Methylenetetrahydrofolate + Ammonia + CO2 + NADH + H+ (R01221, EC 1.4.1.27). Catalysed by dihydrolipoyl dehydrogenase: acoL (INV104_10020).
  Uridine <=> alpha-D-Ribose 1-phosphate. Uridine + Orthophosphate <=> Uracil + alpha-D-Ribose 1-phosphate (R01876, EC 2.4.2.2). Catalysed by pyrimidine-nucleoside phosphorylase: deoA (INV104_06970).
  Guanosine <=> alpha-D-Ribose 1-phosphate. Guanosine + Orthophosphate <=> Guanine + alpha-D-Ribose 1-phosphate (R02147, EC 2.4.2.1). Catalysed by purine-nucleoside phosphorylase: punA (INV104_06890); purine-nucleoside phosphorylase: deoD (INV104_06910).
  D-Ribulose 1-phosphate <=> Glycerone phosphate. D-Ribulose 1-phosphate <=> Glycerone phosphate + Glycolaldehyde (R12696, EC 4.1.2.17). Catalysed by L-fuculose-phosphate aldolase: fucA (INV104_18700).
  Adenylyl-[sulfur-carrier protein] <=> Thiocarboxy-[sulfur-carrier protein]. [Enzyme]-S-sulfanylcysteine + Adenylyl-[sulfur-carrier protein] + Reduced acceptor <=> AMP + Thiocarboxy-[sulfur-carrier protein] + [Enzyme]-cysteine + Acceptor (R07461, EC 2.8.1.4). Catalysed by tRNA uracil 4-sulfurtransferase: thiI (INV104_07290).
  4-Amino-5-hydroxymethyl-2-methylpyrimidine diphosphate + 2-(2-Carboxy-4-methylthiazol-5-yl)ethyl phosphate <=> Thiamin monophosphate. 4-Amino-5-hydroxymethyl-2-methylpyrimidine diphosphate + 2-(2-Carboxy-4-methylthiazol-5-yl)ethyl phosphate <=> Thiamin monophosphate + Diphosphate + CO2 (R10712, EC 2.5.1.3). Catalysed by thiamine-phosphate pyrophosphorylase: thiE.
